AGORA2 Escherichia coli P0304816 14: Fatty acid synthesis
Organism: Escherichia coli P0304816 14
127 reactions and 10 genes.

reaction | equation | compartment | EC | gene rule | PMID
3OAS2M3: 2-methylpropionyl-ACPmalonyl-[acyl-carrier-protein] C-acyltransferase (decarboxylating) | 2-methylpropionyl-ACP,isobutyryl-ACP + proton + Malonyl-[acyl-carrier protein] => 4-methyl-3-oxo-pentanoyl-ACP + acyl carrier protein + Carbon dioxide | cytosol | 2.3.1.41 | ECP030481614_RS16530 and ECP030481614_RS16550 | -
3OAR4M5: 4-methyl-3-oxo-pentanoyl-ACPNADP+ oxidoreductase | 4-methyl-3-oxo-pentanoyl-ACP + proton + Nicotinamide adenine dinucleotide phosphate - reduced <=> 4-methyl-3-hydroxy-pentanoyl-ACP + Nicotinamide adenine dinucleotide phosphate | cytosol | 1.1.1.100 | ECP030481614_RS16540 or ECP030481614_RS01290 | -
3OAS3M4: 3-methylbutanoyl-ACPmalonyl-[acyl-carrier-protein] C-acyltransferase (decarboxylating) | 3-methylbutanoyl-ACP,isovaleryl-ACP + proton + Malonyl-[acyl-carrier protein] => 5-methyl-3-oxo-hexanoyl-ACP + acyl carrier protein + Carbon dioxide | cytosol | 2.3.1.41 | ECP030481614_RS16530 and ECP030481614_RS16550 | -
3OAR5M6: 5-methyl-3-oxo-hexanoyl-ACPNADP+ oxidoreductase | 5-methyl-3-oxo-hexanoyl-ACP + proton + Nicotinamide adenine dinucleotide phosphate - reduced <=> 5-methyl-3-hydroxy-hexanoyl-ACP + Nicotinamide adenine dinucleotide phosphate | cytosol | 1.1.1.100 | ECP030481614_RS16540 or ECP030481614_RS01290 | -
3HAD5M6: 5-methyl-3-hydroxy-hexanoyl-ACP hydro-lyase | 5-methyl-3-hydroxy-hexanoyl-ACP => 5-methyl-trans-hex-2-enoyl-ACP + Water | cytosol | 4.2.1.59 | - | -
EAR5M6x: 5-methyl-trans-hex-2-enoyl-ACPNAD+ oxidoreductase (A-specific) | 5-methyl-trans-hex-2-enoyl-ACP + proton + Nicotinamide adenine dinucleotide - reduced => 5-methyl-hexanoyl-ACP + Nicotinamide adenine dinucleotide | cytosol | 1.3.1.9 | ECP030481614_RS15200 | -
3OAS5M6: 5-methyl-hexanoyl-ACPmalonyl-[acyl-carrier-protein] C-acyltransferase (decarboxylating) | 5-methyl-hexanoyl-ACP + proton + Malonyl-[acyl-carrier protein] => 7-methyl-3-oxo-octanoyl-ACP + acyl carrier protein + Carbon dioxide | cytosol | 2.3.1.41 | ECP030481614_RS16550 and ECP030481614_RS16530 | -
3OAR7M8: 7-methyl-3-oxo-octanoyl-ACPNADP+ oxidoreductase | 7-methyl-3-oxo-octanoyl-ACP + proton + Nicotinamide adenine dinucleotide phosphate - reduced <=> 7-methyl-3-hydroxy-octanoyl-ACP + Nicotinamide adenine dinucleotide phosphate | cytosol | 1.1.1.100 | ECP030481614_RS01290 or ECP030481614_RS16540 | -
3HAD7M8: 7-methyl-3-hydroxy-octanoyl-ACP hydro-lyase | 7-methyl-3-hydroxy-octanoyl-ACP => 7-methyl-trans-oct-2-enoyl-ACP + Water | cytosol | 4.2.1.59 | - | -
EAR7M8x: 7-methyl-trans-oct-2-enoyl-ACPNAD+ oxidoreductase (A-specific) | 7-methyl-trans-oct-2-enoyl-ACP + proton + Nicotinamide adenine dinucleotide - reduced => 7-methyl-octanoyl-ACP + Nicotinamide adenine dinucleotide | cytosol | 1.3.1.9 | ECP030481614_RS15200 | -
3OAS7M8: 7-methyl-octanoyl-ACPmalonyl-[acyl-carrier-protein] C-acyltransferase (decarboxylating) | 7-methyl-octanoyl-ACP + proton + Malonyl-[acyl-carrier protein] => 9-methyl-3-oxo-decanoyl-ACP + acyl carrier protein + Carbon dioxide | cytosol | 2.3.1.41 | ECP030481614_RS16530 and ECP030481614_RS16550 | -
3OAR9M10: 9-methyl-3-oxo-decanoyl-ACPNADP+ oxidoreductase | 9-methyl-3-oxo-decanoyl-ACP + proton + Nicotinamide adenine dinucleotide phosphate - reduced <=> 9-methyl-3-hydroxy-decanoyl-ACP + Nicotinamide adenine dinucleotide phosphate | cytosol | 1.1.1.100 | ECP030481614_RS16540 or ECP030481614_RS01290 | -
3HAD9M10: 9-methyl-3-hydroxy-decanoyl-ACP hydro-lyase | 9-methyl-3-hydroxy-decanoyl-ACP => 9-methyl-trans-dec-2-enoyl-ACP + Water | cytosol | 4.2.1.59 | - | -
EAR9M10x: 9-methyl-trans-dec-2-enoyl-ACPNAD+ oxidoreductase (A-specific) | 9-methyl-trans-dec-2-enoyl-ACP + proton + Nicotinamide adenine dinucleotide - reduced => 9-methyl-decanoyl-ACP + Nicotinamide adenine dinucleotide | cytosol | 1.3.1.9 | ECP030481614_RS15200 | -
3OAS9M10: 9-methyl-decanoyl-ACPmalonyl-[acyl-carrier-protein] C-acyltransferase (decarboxylating) | 9-methyl-decanoyl-ACP + proton + Malonyl-[acyl-carrier protein] => 11-methyl-3-oxo-dodecanoyl-ACP + acyl carrier protein + Carbon dioxide | cytosol | 2.3.1.41 | ECP030481614_RS16530 and ECP030481614_RS16550 | -
3OAR11M12: 11-methyl-3-oxo-dodecanoyl-ACPNADP+ oxidoreductase | 11-methyl-3-oxo-dodecanoyl-ACP + proton + Nicotinamide adenine dinucleotide phosphate - reduced <=> 11-methyl-3-hydroxy-dodecanoyl-ACP + Nicotinamide adenine dinucleotide phosphate | cytosol | 1.1.1.100 | ECP030481614_RS01290 or ECP030481614_RS16540 | -
3HAD11M12: 11-methyl-3-hydroxy-dodecanoyl-ACP hydro-lyase | 11-methyl-3-hydroxy-dodecanoyl-ACP => 11-methyl-trans-dodec-2-enoyl-ACP + Water | cytosol | 4.2.1.59 | - | -
EAR11M12x: 11-methyl-trans-dodec-2-enoyl-ACPNAD+ oxidoreductase (A-specific) | 11-methyl-trans-dodec-2-enoyl-ACP + proton + Nicotinamide adenine dinucleotide - reduced => 11-methyl-dodecanoyl-ACP + Nicotinamide adenine dinucleotide | cytosol | 1.3.1.9 | ECP030481614_RS15200 | -
3OAS11M12: 11-methyl-dodecanoyl-ACPmalonyl-[acyl-carrier-protein] C-acyltransferase (decarboxylating) | 11-methyl-dodecanoyl-ACP + proton + Malonyl-[acyl-carrier protein] => 13-methyl-3-oxo-tetra-decanoyl-ACP + acyl carrier protein + Carbon dioxide | cytosol | 2.3.1.41 | ECP030481614_RS16530 and ECP030481614_RS16550 | -
3OAR13M14: 13-methyl-3-oxo-tetra-decanoyl-ACPNADP+ oxidoreductase | 13-methyl-3-oxo-tetra-decanoyl-ACP + proton + Nicotinamide adenine dinucleotide phosphate - reduced <=> 13-methyl-3-hydroxy-tetra-decanoyl-ACP + Nicotinamide adenine dinucleotide phosphate | cytosol | 1.1.1.100 | ECP030481614_RS01290 or ECP030481614_RS16540 | -
3HAD13M14: 13-methyl-3-hydroxy-tetra-decanoyl-ACP hydro-lyase | 13-methyl-3-hydroxy-tetra-decanoyl-ACP => 13-methyl-trans-tetra-dec-2-enoyl-ACP + Water | cytosol | 4.2.1.59 | - | -
EAR13M14x: 13-methyl-trans-tetra-dec-2-enoyl-ACPNAD+ oxidoreductase (A-specific) | 13-methyl-trans-tetra-dec-2-enoyl-ACP + proton + Nicotinamide adenine dinucleotide - reduced => 13-methyl-tetra-decanoyl-ACP + Nicotinamide adenine dinucleotide | cytosol | 1.3.1.9 | ECP030481614_RS15200 | -
3OAS13M14: 13-methyl-tetra-decanoyl-ACPmalonyl-[acyl-carrier-protein] C-acyltransferase (decarboxylating) | 13-methyl-tetra-decanoyl-ACP + proton + Malonyl-[acyl-carrier protein] => 15-methyl-3-oxo-hexa-decanoyl-ACP + acyl carrier protein + Carbon dioxide | cytosol | 2.3.1.41 | ECP030481614_RS16530 and ECP030481614_RS16550 | -
3OAR15M16: 15-methyl-3-oxo-hexa-decanoyl-ACPNADP+ oxidoreductase | 15-methyl-3-oxo-hexa-decanoyl-ACP + proton + Nicotinamide adenine dinucleotide phosphate - reduced <=> 15-methyl-3-hydroxy-hexa-decanoyl-ACP + Nicotinamide adenine dinucleotide phosphate | cytosol | 1.1.1.100 | ECP030481614_RS16540 or ECP030481614_RS01290 | -
3HAD15M16: 15-methyl-3-hydroxy-hexa-decanoyl-ACP hydro-lyase | 15-methyl-3-hydroxy-hexa-decanoyl-ACP => 15-methyl-trans-hexa-dec-2-enoyl-ACP + Water | cytosol | 4.2.1.59 | - | -
EAR15M16x: 15-methyl-trans-hexa-dec-2-enoyl-ACPNAD+ oxidoreductase (A-specific) | 15-methyl-trans-hexa-dec-2-enoyl-ACP + proton + Nicotinamide adenine dinucleotide - reduced => 15-methyl-hexa-decanoyl-ACP + Nicotinamide adenine dinucleotide | cytosol | 1.3.1.9 | ECP030481614_RS15200 | -
3OAS4M3O6: 4-methyl-3-oxo-hexanoyl-ACPmalonyl-[acyl-carrier-protein] C-acyltransferase (decarboxylating) | 2-methylbutanoyl-ACP,2-methylbutyryl-ACP + proton + Malonyl-[acyl-carrier protein] => 4-methyl-3-oxo-hexanoyl-ACP + acyl carrier protein + Carbon dioxide | cytosol | 2.3.1.41 | ECP030481614_RS16550 and ECP030481614_RS16530 | -
3OAR4M6: 4-methyl-3-oxo-hexanoyl-ACPNADP+ oxidoreductase | 4-methyl-3-oxo-hexanoyl-ACP + proton + Nicotinamide adenine dinucleotide phosphate - reduced <=> 4-methyl-3-hydroxy-hexanoyl-ACP + Nicotinamide adenine dinucleotide phosphate | cytosol | 1.1.1.100 | ECP030481614_RS16540 or ECP030481614_RS01290 | -
3HAD4M6: 4-methyl-3-hydroxy-hexanoyl-ACP hydro-lyase | 4-methyl-3-hydroxy-hexanoyl-ACP => 4-methyl-trans-hex-2-enoyl-ACP + Water | cytosol | 4.2.1.59 | - | -
EAR4M6x: 4-methyl-trans-hex-2-enoyl-ACPNAD+ oxidoreductase (A-specific) | 4-methyl-trans-hex-2-enoyl-ACP + proton + Nicotinamide adenine dinucleotide - reduced => 4-methyl-hexanoyl-ACP + Nicotinamide adenine dinucleotide | cytosol | 1.3.1.9 | ECP030481614_RS15200 | -
3OAS4M6: 4-methyl-hexanoyl-ACPmalonyl-[acyl-carrier-protein] C-acyltransferase (decarboxylating) | 4-methyl-hexanoyl-ACP + proton + Malonyl-[acyl-carrier protein] => 6-methyl-3-oxo-octanoyl-ACP + acyl carrier protein + Carbon dioxide | cytosol | 2.3.1.41 | ECP030481614_RS16530 and ECP030481614_RS16550 | -
3OAR6M8: 6-methyl-3-oxo-octanoyl-ACPNADP+ oxidoreductase | 6-methyl-3-oxo-octanoyl-ACP + proton + Nicotinamide adenine dinucleotide phosphate - reduced <=> 6-methyl-3-hydroxy-octanoyl-ACP + Nicotinamide adenine dinucleotide phosphate | cytosol | 1.1.1.100 | ECP030481614_RS01290 or ECP030481614_RS16540 | -
3HAD6M8: 6-methyl-3-hydroxy-octanoyl-ACP hydro-lyase | 6-methyl-3-hydroxy-octanoyl-ACP => 6-methyl-trans-oct-2-enoyl-ACP + Water | cytosol | 4.2.1.59 | - | -
EAR6M8x: 6-methyl-trans-oct-2-enoyl-ACPNAD+ oxidoreductase (A-specific) | 6-methyl-trans-oct-2-enoyl-ACP + proton + Nicotinamide adenine dinucleotide - reduced => 6-methyl-octanoyl-ACP + Nicotinamide adenine dinucleotide | cytosol | 1.3.1.9 | ECP030481614_RS15200 | -
3OAS6M8: 6-methyl-octanoyl-ACPmalonyl-[acyl-carrier-protein] C-acyltransferase (decarboxylating) | 6-methyl-octanoyl-ACP + proton + Malonyl-[acyl-carrier protein] => 8-methyl-3-oxo-decanoyl-ACP + acyl carrier protein + Carbon dioxide | cytosol | 2.3.1.41 | ECP030481614_RS16550 and ECP030481614_RS16530 | -
3OAR8M10: 8-methyl-3-oxo-decanoyl-ACPNADP+ oxidoreductase | 8-methyl-3-oxo-decanoyl-ACP + proton + Nicotinamide adenine dinucleotide phosphate - reduced <=> 8-methyl-3-hydroxy-decanoyl-ACP + Nicotinamide adenine dinucleotide phosphate | cytosol | 1.1.1.100 | ECP030481614_RS01290 or ECP030481614_RS16540 | -
3HAD8M10: 8-methyl-3-hydroxy-decanoyl-ACP hydro-lyase | 8-methyl-3-hydroxy-decanoyl-ACP => 8-methyl-trans-dec-2-enoyl-ACP + Water | cytosol | 4.2.1.59 | - | -
EAR8M10x: 8-methyl-trans-dec-2-enoyl-ACPNAD+ oxidoreductase (A-specific) | 8-methyl-trans-dec-2-enoyl-ACP + proton + Nicotinamide adenine dinucleotide - reduced => 8-methyl-decanoyl-ACP + Nicotinamide adenine dinucleotide | cytosol | 1.3.1.9 | ECP030481614_RS15200 | -
3OAS8M10: 8-methyl-decanoyl-ACPmalonyl-[acyl-carrier-protein] C-acyltransferase (decarboxylating) | 8-methyl-decanoyl-ACP + proton + Malonyl-[acyl-carrier protein] => 10-methyl-3-oxo-dodecanoyl-ACP + acyl carrier protein + Carbon dioxide | cytosol | 2.3.1.41 | ECP030481614_RS16550 and ECP030481614_RS16530 | -
3OAR10M12: 10-methyl-3-oxo-dodecanoyl-ACPNADP+ oxidoreductase | 10-methyl-3-oxo-dodecanoyl-ACP + proton + Nicotinamide adenine dinucleotide phosphate - reduced <=> 10-methyl-3-hydroxy-dodecanoyl-ACP + Nicotinamide adenine dinucleotide phosphate | cytosol | 1.1.1.100 | ECP030481614_RS16540 or ECP030481614_RS01290 | -
3HAD10M12: 10-methyl-3-hydroxy-dodecanoyl-ACP hydro-lyase | 10-methyl-3-hydroxy-dodecanoyl-ACP => 10-methyl-trans-dodec-2-enoyl-ACP + Water | cytosol | 4.2.1.59 | - | -
EAR10M12x: 10-methyl-trans-dodec-2-enoyl-ACPNAD+ oxidoreductase (A-specific) | 10-methyl-trans-dodec-2-enoyl-ACP + proton + Nicotinamide adenine dinucleotide - reduced => 10-methyl-dodecanoyl-ACP + Nicotinamide adenine dinucleotide | cytosol | 1.3.1.9 | ECP030481614_RS15200 | -
3OAS10M12: 10-methyl-dodecanoyl-ACPmalonyl-[acyl-carrier-protein] C-acyltransferase (decarboxylating) | 10-methyl-dodecanoyl-ACP + proton + Malonyl-[acyl-carrier protein] => 12-methyl-3-oxo-tetra-decanoyl-ACP + acyl carrier protein + Carbon dioxide | cytosol | 2.3.1.41 | ECP030481614_RS16530 and ECP030481614_RS16550 | -
3OAR12M14: 12-methyl-3-oxo-tetra-decanoyl-ACPNADP+ oxidoreductase | 12-methyl-3-oxo-tetra-decanoyl-ACP + proton + Nicotinamide adenine dinucleotide phosphate - reduced <=> 12-methyl-3-hydroxy-tetra-decanoyl-ACP + Nicotinamide adenine dinucleotide phosphate | cytosol | 1.1.1.100 | ECP030481614_RS16540 or ECP030481614_RS01290 | -
3HAD12M14: 12-methyl-3-hydroxy-tetra-decanoyl-ACP hydro-lyase | 12-methyl-3-hydroxy-tetra-decanoyl-ACP => 12-methyl-trans-tetra-dec-2-enoyl-ACP + Water | cytosol | 4.2.1.59 | - | -
EAR12M14x: 12-methyl-trans-tetra-dec-2-enoyl-ACPNAD+ oxidoreductase (A-specific) | 12-methyl-trans-tetra-dec-2-enoyl-ACP + proton + Nicotinamide adenine dinucleotide - reduced => 12-methyl-tetra-decanoyl-ACP + Nicotinamide adenine dinucleotide | cytosol | 1.3.1.9 | ECP030481614_RS15200 | -
3OAS12M14: 12-methyl-tetra-decanoyl-ACPmalonyl-[acyl-carrier-protein] C-acyltransferase (decarboxylating) | 12-methyl-tetra-decanoyl-ACP + proton + Malonyl-[acyl-carrier protein] => 14-methyl-3-oxo-hexa-decanoyl-ACP + acyl carrier protein + Carbon dioxide | cytosol | 2.3.1.41 | ECP030481614_RS16550 and ECP030481614_RS16530 | -
3OAR14M16: 14-methyl-3-oxo-hexa-decanoyl-ACPNADP+ oxidoreductase | 14-methyl-3-oxo-hexa-decanoyl-ACP + proton + Nicotinamide adenine dinucleotide phosphate - reduced <=> 14-methyl-3-hydroxy-hexa-decanoyl-ACP + Nicotinamide adenine dinucleotide phosphate | cytosol | 1.1.1.100 | ECP030481614_RS01290 or ECP030481614_RS16540 | -
3HAD14M16: 14-methyl-3-hydroxy-hexa-decanoyl-ACP hydro-lyase | 14-methyl-3-hydroxy-hexa-decanoyl-ACP => 14-methyl-trans-hexa-dec-2-enoyl-ACP + Water | cytosol | 4.2.1.59 | - | -
EAR14M16x: 14-methyl-trans-hexa-dec-2-enoyl-ACPNAD+ oxidoreductase (A-specific) | 14-methyl-trans-hexa-dec-2-enoyl-ACP + proton + Nicotinamide adenine dinucleotide - reduced => 14-methyl-hexa-decanoyl-ACP + Nicotinamide adenine dinucleotide | cytosol | 1.3.1.9 | ECP030481614_RS15200 | -
EAR10M11x: 10-methyl-trans-undec-2-enoyl-ACPNAD+ oxidoreductase (A-specific) | 10-methyl-trans-undec-2-enoyl-ACP + proton + Nicotinamide adenine dinucleotide - reduced => 10-methyl-undecanoyl-ACP + Nicotinamide adenine dinucleotide | cytosol | 1.3.1.9 | ECP030481614_RS15200 | -
3OAS10M11: 10-methyl-undecanoyl-ACPmalonyl-[acyl-carrier-protein] C-acyltransferase (decarboxylating) | 10-methyl-undecanoyl-ACP + proton + Malonyl-[acyl-carrier protein] => 12-methyl-3-oxo-tridecanoyl-ACP + acyl carrier protein + Carbon dioxide | cytosol | 2.3.1.41 | ECP030481614_RS16530 and ECP030481614_RS16550 | -
3OAR12M13: 12-methyl-3-oxo-tridecanoyl-ACPNADP+ oxidoreductase | 12-methyl-3-oxo-tridecanoyl-ACP + proton + Nicotinamide adenine dinucleotide phosphate - reduced <=> 12-methyl-3-hydroxy-tridecanoyl-ACP + Nicotinamide adenine dinucleotide phosphate | cytosol | 1.1.1.100 | ECP030481614_RS16540 or ECP030481614_RS01290 | -
EAR12M13x: 12-methyl-trans-tridec-2-enoyl-ACPNAD+ oxidoreductase (A-specific) | 12-methyl-trans-tridec-2-enoyl-ACP + proton + Nicotinamide adenine dinucleotide - reduced => 12-methyl-tridecanoyl-ACP + Nicotinamide adenine dinucleotide | cytosol | 1.3.1.9 | ECP030481614_RS15200 | -
3OAS12M13: 12-methyl-tridecanoyl-ACPmalonyl-[acyl-carrier-protein] C-acyltransferase (decarboxylating) | 12-methyl-tridecanoyl-ACP + proton + Malonyl-[acyl-carrier protein] => 14-methyl-3-oxo-pentadecanoyl-ACP + acyl carrier protein + Carbon dioxide | cytosol | 2.3.1.41 | ECP030481614_RS16530 and ECP030481614_RS16550 | -
3OAR14M15: 14-methyl-3-oxo-pentadecanoyl-ACPNADP+ oxidoreductase | 14-methyl-3-oxo-pentadecanoyl-ACP + proton + Nicotinamide adenine dinucleotide phosphate - reduced <=> 14-methyl-3-hydroxy-pentadecanoyl-ACP + Nicotinamide adenine dinucleotide phosphate | cytosol | 1.1.1.100 | ECP030481614_RS01290 or ECP030481614_RS16540 | -
EAR14M15x: 14-methyl-trans-pentadec-2-enoyl-ACPNAD+ oxidoreductase (A-specific) | 14-methyl-trans-pentadec-2-enoyl-ACP + proton + Nicotinamide adenine dinucleotide - reduced => 14-methyl-pentadecanoyl-ACP + Nicotinamide adenine dinucleotide | cytosol | 1.3.1.9 | ECP030481614_RS15200 | -
EAR4M5x: 4-methyl-trans-pent-2-enoyl-ACPNAD+ oxidoreductase (A-specific) | 4-methyl-trans-pent-2-enoyl-ACP + proton + Nicotinamide adenine dinucleotide - reduced => 4-methyl-pentanoyl-ACP + Nicotinamide adenine dinucleotide | cytosol | 1.3.1.9 | ECP030481614_RS15200 | -
3OAS4M5: 4-methyl-pentanoyl-ACPmalonyl-[acyl-carrier-protein] C-acyltransferase (decarboxylating) | 4-methyl-pentanoyl-ACP + proton + Malonyl-[acyl-carrier protein] => 6-methyl-3-oxo-heptanoyl-ACP + acyl carrier protein + Carbon dioxide | cytosol | 2.3.1.41 | ECP030481614_RS16530 and ECP030481614_RS16550 | -
3OAR6M7: 6-methyl-3-oxo-heptanoyl-ACPNADP+ oxidoreductase | 6-methyl-3-oxo-heptanoyl-ACP + proton + Nicotinamide adenine dinucleotide phosphate - reduced <=> 6-methyl-3-hydroxy-heptanoyl-ACP + Nicotinamide adenine dinucleotide phosphate | cytosol | 1.1.1.100 | ECP030481614_RS16540 or ECP030481614_RS01290 | -
EAR6M7x: 6-methyl-trans-hept-2-enoyl-ACPNAD+ oxidoreductase (A-specific) | 6-methyl-trans-hept-2-enoyl-ACP + proton + Nicotinamide adenine dinucleotide - reduced => 6-methyl-heptanoyl-ACP + Nicotinamide adenine dinucleotide | cytosol | 1.3.1.9 | ECP030481614_RS15200 | -
3OAS6M7: 6-methyl-heptanoyl-ACPmalonyl-[acyl-carrier-protein] C-acyltransferase (decarboxylating) | 6-methyl-heptanoyl-ACP + proton + Malonyl-[acyl-carrier protein] => 8-methyl-3-oxo-nonanoyl-ACP + acyl carrier protein + Carbon dioxide | cytosol | 2.3.1.41 | ECP030481614_RS16530 and ECP030481614_RS16550 | -
3OAR8M9: 8-methyl-3-oxo-nonanoyl-ACPNADP+ oxidoreductase | 8-methyl-3-oxo-nonanoyl-ACP + proton + Nicotinamide adenine dinucleotide phosphate - reduced <=> 8-methyl-3-hydroxy-nonanoyl-ACP + Nicotinamide adenine dinucleotide phosphate | cytosol | 1.1.1.100 | ECP030481614_RS01290 or ECP030481614_RS16540 | -
EAR8M9x: 8-methyl-trans-non-2-enoyl-ACPNAD+ oxidoreductase (A-specific) | 8-methyl-trans-non-2-enoyl-ACP + proton + Nicotinamide adenine dinucleotide - reduced => 8-methyl-nonanoyl-ACP + Nicotinamide adenine dinucleotide | cytosol | 1.3.1.9 | ECP030481614_RS15200 | -
3OAS8M9: 8-methyl-nonanoyl-ACPmalonyl-[acyl-carrier-protein] C-acyltransferase (decarboxylating) | 8-methyl-nonanoyl-ACP + proton + Malonyl-[acyl-carrier protein] => 10-methyl-3-oxo-undecanoyl-ACP + acyl carrier protein + Carbon dioxide | cytosol | 2.3.1.41 | ECP030481614_RS16530 and ECP030481614_RS16550 | -
3OAR10M11: 10-methyl-3-oxo-undecanoyl-ACPNADP+ oxidoreductase | 10-methyl-3-oxo-undecanoyl-ACP + proton + Nicotinamide adenine dinucleotide phosphate - reduced <=> 10-methyl-3-hydroxy-undecanoyl-ACP + Nicotinamide adenine dinucleotide phosphate | cytosol | 1.1.1.100 | ECP030481614_RS01290 or ECP030481614_RS16540 | -
ECOAH12: 3-hydroxyacyl-CoA dehydratase (3-hydroxyisobutyryl-CoA) | 2-Methylprop-2-enoyl-CoA + Water => (S)-3-Hydroxyisobutyryl-CoA | cytosol | 4.2.1.17 | ECP030481614_RS10360 or ECP030481614_RS03090 | -
ECOAH1R: 3-hydroxyacyl-CoA ((R)-3-hydroxybutanoyl-CoA) | (R)-3-hydroxybutanoyl-CoA(4-) <=> crotonoyl-CoA(4-) + Water | cytosol | 4.2.1.55 | ECP030481614_RS01300 | -
ECOAH1: 3-hydroxyacyl-CoA dehydratase (3-hydroxybutanoyl-CoA) | (S)-3-hydroxybutanoyl-CoA(4-) <=> crotonoyl-CoA(4-) + Water | cytosol | 4.2.1.17 | ECP030481614_RS03090 or ECP030481614_RS10360 | -
ECOAH9: 2-Methylprop-2-enoyl-CoA (2-Methylbut-2-enoyl-CoA) | 2-methylcrotonoyl-CoA(4-) + Water <=> (2S,3S)-3-hydroxy-2-methylbutanoyl-CoA(4-) | cytosol | 4.2.1.17 | ECP030481614_RS10360 or ECP030481614_RS03090 | -
HACD9: 3-hydroxyacyl-CoA dehydrogenase (2-Methylacetoacetyl-CoA) | (2S,3S)-3-hydroxy-2-methylbutanoyl-CoA(4-) + Nicotinamide adenine dinucleotide <=> 2-methylacetoacetyl-CoA(4-) + proton + Nicotinamide adenine dinucleotide - reduced | cytosol | 1.1.1.35 | unknown gene and (ECP030481614_RS03090 or ECP030481614_RS10360) | -
FACOAL140i: Fatty-Acid- Coenzyme A Ligase (Tetradecanoate) | ATP + Coenzyme A + tetradecanoate (n-C14:0) => AMP + Diphosphate + Tetradecanoyl-CoA (n-C14:0CoA) | cytosol | 6.2.1.3 | ECP030481614_RS12860 | -
FACOAL160i: C160 Fatty Acid Activation | ATP + Coenzyme A + Hexadecanoate (n-C16:0) => AMP + Palmitoyl-CoA (n-C16:0CoA) + Diphosphate | cytosol | 6.2.1.3 | ECP030481614_RS12860 | -
FACOAL161: Fatty-Acid- Coenzyme A Ligase (Hexadecenoate) | ATP + Coenzyme A + Hexadecenoate (n-C16:1) <=> AMP + Hexadecenoyl-CoA (n-C16:1CoA) + Diphosphate | cytosol | - | ECP030481614_RS12860 | -
FACOAL180i: C180 Fatty Acid Activation | ATP + Coenzyme A + octadecanoate (n-C18:0) => AMP + Diphosphate + Stearoyl-CoA (n-C18:0CoA) | cytosol | 6.2.1.3 | ECP030481614_RS12860 | -
FACOAL181i: C181 Fatty Acid Activation | ATP + Coenzyme A + octadecenoate (n-C18:1) => AMP + Octadecenoyl-CoA (n-C18:1CoA) + Diphosphate | cytosol | 6.2.1.3 | ECP030481614_RS12860 | -
FACOALAI15: fatty-acid--CoA ligase (ANTEISO15) | ATP + Coenzyme A + Fatty acid (Anteiso-C15:0) <=> fa4coa,Anteiso-C15:0 CoA Anteisopentadecanoyl-CoA + AMP + Diphosphate | cytosol | 6.2.1.3 | ECP030481614_RS12860 | -
FACOALAI17: fatty-acid--CoA ligase (ANTEISO17) | ATP + Coenzyme A + Fatty acid (Anteiso-C17:0) <=> fa12coa,Anteiso-C17:0 CoA Anteisoheptadecanoyl-CoA + AMP + Diphosphate | cytosol | 6.2.1.3 | ECP030481614_RS12860 | -
FACOALI14: fatty-acid--CoA ligase (ISO14) | ATP + Coenzyme A + Fatty acid (Iso-C14:0) <=> AMP + fa1coa,Iso-C14:0 CoA Isotetradecanoyl-CoA + Diphosphate | cytosol | 6.2.1.3 | ECP030481614_RS12860 | -
FACOALI15: fatty-acid--CoA ligase (ISO15) | ATP + Coenzyme A + Fatty acid (Iso-C15:0) <=> AMP + fa3coa,Iso-C15:0 CoA Isopentadecanoyl-CoA + Diphosphate | cytosol | 6.2.1.3 | ECP030481614_RS12860 | -
FACOALI16: fatty-acid--CoA ligase (ISO16) | ATP + Coenzyme A + Fatty acid (iso-C16:0) <=> AMP + fa6coa,Iso-C16:0 CoA Isohexadecanoyl-CoA + Diphosphate | cytosol | 6.2.1.3 | ECP030481614_RS12860 | -
FACOALI17: fatty-acid--CoA ligase (ISO17) | ATP + Coenzyme A + Fatty acid (Iso-C17:0) <=> AMP + fa11coa, Iso-C17:0 CoA Isoheptadecanoyl-CoA + Diphosphate | cytosol | 6.2.1.3 | ECP030481614_RS12860 | -
HACD1: 3-hydroxyacyl-CoA dehydrogenase (acetoacetyl-CoA) | Acetoacetyl-CoA + proton + Nicotinamide adenine dinucleotide - reduced <=> (S)-3-hydroxybutanoyl-CoA(4-) + Nicotinamide adenine dinucleotide | cytosol | 1.1.1.35 | unknown gene and (ECP030481614_RS10360 or ECP030481614_RS03090) | -
HACD2: 3-hydroxyacyl-CoA dehydrogenase (3-oxohexanoyl-CoA) | 3-Oxohexanoyl-CoA + proton + Nicotinamide adenine dinucleotide - reduced <=> (S)-3-Hydroxyhexanoyl-CoA + Nicotinamide adenine dinucleotide | cytosol | 1.1.1.35 | (ECP030481614_RS10360 or ECP030481614_RS03090) and unknown gene | -
HACD3: 3-hydroxyacyl-CoA dehydrogenase (3-oxooctanoyl-CoA) | 3-Oxooctanoyl-CoA + proton + Nicotinamide adenine dinucleotide - reduced <=> (S)-3-Hydroxyoctanoyl-CoA + Nicotinamide adenine dinucleotide | cytosol | 1.1.1.35 | (ECP030481614_RS03090 or ECP030481614_RS10360) and unknown gene | -
ECOAH3: 3-hydroxyacyl-CoA dehydratase (3-hydroxyoctanoyl-CoA) | (S)-3-Hydroxyoctanoyl-CoA <=> Water + trans-Oct-2-enoyl-CoA | cytosol | 4.2.1.17 | ECP030481614_RS10360 or ECP030481614_RS03090 | -
HACD4: 3-hydroxyacyl-CoA dehydrogenase (3-oxodecanoyl-CoA) | 3-Oxodecanoyl-CoA + proton + Nicotinamide adenine dinucleotide - reduced <=> (S)-3-Hydroxydecanoyl-CoA + Nicotinamide adenine dinucleotide | cytosol | 1.1.1.35 | (ECP030481614_RS10360 or ECP030481614_RS03090) and unknown gene | -
ECOAH4: 3-hydroxyacyl-CoA dehydratase (3-hydroxydecanoyl-CoA) | (S)-3-Hydroxydecanoyl-CoA <=> trans-Dec-2-enoyl-CoA + Water | cytosol | 4.2.1.17 | ECP030481614_RS03090 or ECP030481614_RS10360 | -
HACD5: 3-hydroxyacyl-CoA dehydrogenase (3-oxododecanoyl-CoA) | 3-Oxododecanoyl-CoA + proton + Nicotinamide adenine dinucleotide - reduced <=> (S)-3-Hydroxydodecanoyl-CoA + Nicotinamide adenine dinucleotide | cytosol | 1.1.1.35 | unknown gene and (ECP030481614_RS10360 or ECP030481614_RS03090) | -
ECOAH5: 3-hydroxyacyl-CoA dehydratase (3-hydroxydodecanoyl-CoA) | (S)-3-Hydroxydodecanoyl-CoA <=> trans-Dodec-2-enoyl-CoA + Water | cytosol | 4.2.1.17 | ECP030481614_RS03090 or ECP030481614_RS10360 | -
HACD6: 3-hydroxyacyl-CoA dehydrogenase (3-oxotetradecanoyl-CoA) | 3-Oxotetradecanoyl-CoA + proton + Nicotinamide adenine dinucleotide - reduced <=> (S)-3-Hydroxytetradecanoyl-CoA + Nicotinamide adenine dinucleotide | cytosol | 1.1.1.35 | (ECP030481614_RS03090 or ECP030481614_RS10360) and unknown gene | -
ECOAH6: 3-hydroxyacyl-CoA dehydratase (3-hydroxytetradecanoyl-CoA) | (S)-3-Hydroxytetradecanoyl-CoA <=> Water + trans-Tetradec-2-enoyl-CoA | cytosol | 4.2.1.17 | ECP030481614_RS03090 or ECP030481614_RS10360 | -
HACD7: 3-hydroxyacyl-CoA dehydrogenase (3-oxohexadecanoyl-CoA) | 3-oxopalmitoyl-CoA(4-) + proton + Nicotinamide adenine dinucleotide - reduced <=> (S)-3-Hydroxyhexadecanoyl-CoA + Nicotinamide adenine dinucleotide | cytosol | 1.1.1.35 | unknown gene and (ECP030481614_RS10360 or ECP030481614_RS03090) | -
ECOAH7: 3-hydroxyacyl-CoA dehydratase (3-hydroxyhexadecanoyl-CoA) | (S)-3-Hydroxyhexadecanoyl-CoA <=> Water + trans-Hexadec-2-enoyl-CoA | cytosol | 4.2.1.17 | ECP030481614_RS03090 or ECP030481614_RS10360 | -
HADPCOADH3: 3-hydroxyadipyl-CoA dehydrogenase (NADH) | (3S)-3-Hydroxyadipyl-CoA + Nicotinamide adenine dinucleotide => proton + Nicotinamide adenine dinucleotide - reduced + 3-Oxoadipyl-CoA | cytosol | 1.1.1.35 | (ECP030481614_RS10360 or ECP030481614_RS03090) and unknown gene | -
KAS14: beta-ketoacyl-ACP synthase | Acetyl-ACP + proton + Malonyl-[acyl-carrier protein] => acyl carrier protein + Acetoacetyl-ACP + Carbon dioxide | cytosol | 2.3.1.41 | (ECP030481614_RS16530 and ECP030481614_RS16550) or ECP030481614_RS10435 | -
3OAR40: 3-oxoacyl-[acyl-carrier-protein] reductase (n-C4:0) | Acetoacetyl-ACP + proton + Nicotinamide adenine dinucleotide phosphate - reduced <=> (3R)-3-Hydroxyacyl-[acyl-carrier protein] + Nicotinamide adenine dinucleotide phosphate | cytosol | 1.1.1.100 | ECP030481614_RS01290 or ECP030481614_RS16540 | -
3HAD40: 3-hydroxyacyl-[acyl-carrier-protein] dehydratase (n-C4:0) | (3R)-3-Hydroxyacyl-[acyl-carrier protein] => But-2-enoyl-[acyl-carrier protein] + Water | cytosol | 4.2.1.59 | - | -
EAR40x: enoyl-[acyl-carrier-protein] reductase (NADH) (n-C4:0) | But-2-enoyl-[acyl-carrier protein] + proton + Nicotinamide adenine dinucleotide - reduced => Butyryl-ACP (n-C4:0ACP) + Nicotinamide adenine dinucleotide | cytosol | 1.3.1.9 | ECP030481614_RS15200 | -
3OAS60: 3-oxoacyl-[acyl-carrier-protein] synthase (n-C6:0) | Butyryl-ACP (n-C4:0ACP) + proton + Malonyl-[acyl-carrier protein] => 3-Oxohexanoyl-[acyl-carrier protein] + acyl carrier protein + Carbon dioxide | cytosol | 2.3.1.41 | (ECP030481614_RS16550 and ECP030481614_RS16530) or ECP030481614_RS10435 | -
3OAR60: 3-oxoacyl-[acyl-carrier-protein] reductase (n-C6:0) | 3-Oxohexanoyl-[acyl-carrier protein] + proton + Nicotinamide adenine dinucleotide phosphate - reduced <=> (R)-3-Hydroxyhexanoyl-[acyl-carrier protein] + Nicotinamide adenine dinucleotide phosphate | cytosol | 1.1.1.100 | ECP030481614_RS01290 or ECP030481614_RS16540 | -
3HAD60: 3-hydroxyacyl-[acyl-carrier-protein] dehydratase (n-C6:0) | (R)-3-Hydroxyhexanoyl-[acyl-carrier protein] => Water + trans-Hex-2-enoyl-[acyl-carrier protein] | cytosol | 4.2.1.59 | - | -
EAR60x: enoyl-[acyl-carrier-protein] reductase (NADH) (n-C6:0) | proton + Nicotinamide adenine dinucleotide - reduced + trans-Hex-2-enoyl-[acyl-carrier protein] => Hexanoyl-ACP (n-C6:0ACP) + Nicotinamide adenine dinucleotide | cytosol | 1.3.1.9 | ECP030481614_RS15200 | -
3OAS80: 3-oxoacyl-[acyl-carrier-protein] synthase (n-C8:0) | proton + Hexanoyl-ACP (n-C6:0ACP) + Malonyl-[acyl-carrier protein] => 3-Oxooctanoyl-[acyl-carrier protein] + acyl carrier protein + Carbon dioxide | cytosol | 2.3.1.41 | (ECP030481614_RS16550 and ECP030481614_RS16530) or ECP030481614_RS10435 | -
3OAR80: 3-oxoacyl-[acyl-carrier-protein] reductase (n-C8:0) | 3-Oxooctanoyl-[acyl-carrier protein] + proton + Nicotinamide adenine dinucleotide phosphate - reduced <=> (R)-3-Hydroxyoctanoyl-[acyl-carrier protein] + Nicotinamide adenine dinucleotide phosphate | cytosol | 1.1.1.100 | ECP030481614_RS01290 or ECP030481614_RS16540 | -
3HAD80: 3-hydroxyacyl-[acyl-carrier-protein] dehydratase (n-C8:0) | (R)-3-Hydroxyoctanoyl-[acyl-carrier protein] => Water + trans-Oct-2-enoyl-[acyl-carrier protein] | cytosol | 4.2.1.59 | - | -
EAR80x: enoyl-[acyl-carrier-protein] reductase (NADH) (n-C8:0) | proton + Nicotinamide adenine dinucleotide - reduced + trans-Oct-2-enoyl-[acyl-carrier protein] => Nicotinamide adenine dinucleotide + Octanoyl-ACP (n-C8:0ACP) | cytosol | 1.3.1.9 | ECP030481614_RS15200 | -
3OAS100: 3-oxoacyl-[acyl-carrier-protein] synthase (n-C10:0) | proton + Malonyl-[acyl-carrier protein] + Octanoyl-ACP (n-C8:0ACP) => 3-Oxodecanoyl-[acyl-carrier protein] + acyl carrier protein + Carbon dioxide | cytosol | 2.3.1.41 | (ECP030481614_RS16550 and ECP030481614_RS16530) or ECP030481614_RS10435 | -
3OAR100: 3-oxoacyl-[acyl-carrier-protein] reductase (n-C10:0) | 3-Oxodecanoyl-[acyl-carrier protein] + proton + Nicotinamide adenine dinucleotide phosphate - reduced <=> (R)-3-Hydroxydecanoyl-[acyl-carrier protein] + Nicotinamide adenine dinucleotide phosphate | cytosol | 1.1.1.100 | ECP030481614_RS16540 or ECP030481614_RS01290 | -
3HAD100: 3-hydroxyacyl-[acyl-carrier-protein] dehydratase (n-C10:0) | (R)-3-Hydroxydecanoyl-[acyl-carrier protein] => Water + trans-Dec-2-enoyl-[acyl-carrier protein] | cytosol | 4.2.1.59 | - | -
EAR100x: enoyl-[acyl-carrier-protein] reductase (NADH) (n-C10:0) | proton + Nicotinamide adenine dinucleotide - reduced + trans-Dec-2-enoyl-[acyl-carrier protein] => Decanoyl-ACP (n-C10:0ACP) + Nicotinamide adenine dinucleotide | cytosol | 1.3.1.9 | ECP030481614_RS15200 | -
3OAS120: 3-oxoacyl-[acyl-carrier-protein] synthase (n-C12:0) | Decanoyl-ACP (n-C10:0ACP) + proton + Malonyl-[acyl-carrier protein] => 3-Oxododecanoyl-[acyl-carrier protein] + acyl carrier protein + Carbon dioxide | cytosol | 2.3.1.41 | (ECP030481614_RS16530 and ECP030481614_RS16550) or ECP030481614_RS10435 | -
3OAR120: 3-oxoacyl-[acyl-carrier-protein] reductase (n-C12:0) | 3-Oxododecanoyl-[acyl-carrier protein] + proton + Nicotinamide adenine dinucleotide phosphate - reduced <=> (R)-3-Hydroxydodecanoyl-[acyl-carrier protein] + Nicotinamide adenine dinucleotide phosphate | cytosol | 1.1.1.100 | ECP030481614_RS01290 or ECP030481614_RS16540 | -
3HAD120: 3-hydroxyacyl-[acyl-carrier-protein] dehydratase (n-C12:0) | (R)-3-Hydroxydodecanoyl-[acyl-carrier protein] => Water + trans-Dodec-2-enoyl-[acyl-carrier protein] | cytosol | 4.2.1.59 | - | -
EAR120x: enoyl-[acyl-carrier-protein] reductase (NADH) (n-C12:0) | proton + Nicotinamide adenine dinucleotide - reduced + trans-Dodec-2-enoyl-[acyl-carrier protein] => Dodecanoyl-ACP (n-C12:0ACP) + Nicotinamide adenine dinucleotide | cytosol | 1.3.1.9 | ECP030481614_RS15200 | -
3OAS140: 3-oxoacyl-[acyl-carrier-protein] synthase (n-C14:0) | Dodecanoyl-ACP (n-C12:0ACP) + proton + Malonyl-[acyl-carrier protein] => 3-Oxotetradecanoyl-[acyl-carrier protein] + acyl carrier protein + Carbon dioxide | cytosol | 2.3.1.41 | (ECP030481614_RS16550 and ECP030481614_RS16530) or ECP030481614_RS10435 | -
3OAR140: 3-oxoacyl-[acyl-carrier-protein] reductase (n-C14:0) | 3-Oxotetradecanoyl-[acyl-carrier protein] + proton + Nicotinamide adenine dinucleotide phosphate - reduced <=> (R)-3-Hydroxytetradecanoyl-[acyl-carrier protein] + Nicotinamide adenine dinucleotide phosphate | cytosol | 1.1.1.100 | ECP030481614_RS16540 or ECP030481614_RS01290 | -
3HAD140: 3-hydroxyacyl-[acyl-carrier-protein] dehydratase (n-C14:0) | (R)-3-Hydroxytetradecanoyl-[acyl-carrier protein] => Water + trans-Tetradec-2-enoyl-[acyl-carrier protein] | cytosol | 4.2.1.59 | - | -
EAR140x: enoyl-[acyl-carrier-protein] reductase (NADH) (n-C14:0) | proton + Nicotinamide adenine dinucleotide - reduced + trans-Tetradec-2-enoyl-[acyl-carrier protein] => Myristoyl-ACP (n-C14:0ACP) + Nicotinamide adenine dinucleotide | cytosol | 1.3.1.9 | ECP030481614_RS15200 | -
3OAS160: 3-oxoacyl-[acyl-carrier-protein] synthase (n-C16:0) | proton + Malonyl-[acyl-carrier protein] + Myristoyl-ACP (n-C14:0ACP) => 3-Oxohexadecanoyl-[acyl-carrier protein] + acyl carrier protein + Carbon dioxide | cytosol | 2.3.1.41 | (ECP030481614_RS16550 and ECP030481614_RS16530) or ECP030481614_RS10435 | -
3OAR160: 3-oxoacyl-[acyl-carrier-protein] reductase (n-C16:0) | 3-Oxohexadecanoyl-[acyl-carrier protein] + proton + Nicotinamide adenine dinucleotide phosphate - reduced <=> R-3-hydroxypalmitoyl-[acyl-carrier protein] + Nicotinamide adenine dinucleotide phosphate | cytosol | 1.1.1.100 | ECP030481614_RS01290 or ECP030481614_RS16540 | -
3HAD160: 3-hydroxyacyl-[acyl-carrier-protein] dehydratase (n-C16:0) | R-3-hydroxypalmitoyl-[acyl-carrier protein] => Water + trans-Hexadec-2-enoyl-[acyl-carrier protein] | cytosol | 4.2.1.59 | - | -
EAR160x: enoyl-[acyl-carrier-protein] reductase (NADH) (n-C16:0) | proton + Nicotinamide adenine dinucleotide - reduced + trans-Hexadec-2-enoyl-[acyl-carrier protein] => Nicotinamide adenine dinucleotide + Palmitoyl-ACP (n-C16:0ACP) | cytosol | 1.3.1.9 | ECP030481614_RS15200 | -
3OAS180: 3-oxoacyl-[acyl-carrier-protein] synthase (n-C18:0) | proton + Malonyl-[acyl-carrier protein] + Palmitoyl-ACP (n-C16:0ACP) => 3-Oxooctadecanoyl-[acyl-carrier protein] + acyl carrier protein + Carbon dioxide | cytosol | 2.3.1.41 | ECP030481614_RS16550 and ECP030481614_RS16530 | -
3OAR180: 3-oxoacyl-[acyl-carrier-protein] reductase (n-C18:0) | 3-Oxooctadecanoyl-[acyl-carrier protein] + proton + Nicotinamide adenine dinucleotide phosphate - reduced <=> (R)-3-Hydroxyoctadecanoyl-[acyl-carrier protein] + Nicotinamide adenine dinucleotide phosphate | cytosol | 1.1.1.100 | ECP030481614_RS01290 or ECP030481614_RS16540 | -
3HAD180: 3-hydroxyacyl-[acyl-carrier-protein] dehydratase (n-C18:0) | (R)-3-Hydroxyoctadecanoyl-[acyl-carrier protein] => Water + trans-octadec-2-enoyl-[acyl-carrier protein] | cytosol | 4.2.1.59 | - | -
EAR180x: enoyl-[acyl-carrier-protein] reductase (NADH) (n-C18:0) | proton + Nicotinamide adenine dinucleotide - reduced + trans-octadec-2-enoyl-[acyl-carrier protein] => Nicotinamide adenine dinucleotide + Octadecanoyl-ACP (n-C18:0ACP) | cytosol | 1.3.1.9 | ECP030481614_RS15200 | -

Genes: ECP030481614_RS16540, ECP030481614_RS01290, ECP030481614_RS16550, ECP030481614_RS16530, ECP030481614_RS10435, ECP030481614_RS15200, ECP030481614_RS03090, ECP030481614_RS10360, ECP030481614_RS01300, ECP030481614_RS12860